One subsystem of Generated from BioCyc Pathway/Genome Database (bernardnguyen/RetSynth), a genome-scale metabolic model of an organism or community that the file does not name: 12 reactions and 2 genes.

reaction | equation | compartment | EC | gene rule | PMID
RXN-17459 | 12-ethyl-8-propyl-bacteriochlorophyllide c + H2O + S-adenosyl-L-methionine → 12-ethyl-7-hydroxy-8-propyl-bacteriochlorophyllide c + 5'-deoxyadenosine + L-methionine + H+ | CCO-CYTOSOL | - | G-44418 | -
RXN-17462 | 12-ethyl-7-hydroxy-8-propyl-bacteriochlorophyllide c + S-adenosyl-L-methionine → 12-ethyl-8-propyl-bacteriochlorophyllide e + 5'-deoxyadenosine + L-methionine + H+ | CCO-CYTOSOL | - | - | -
RXN-17467 | 12-ethyl-8-propyl-bacteriochlorophyllide e + (2E,6E)-farnesyl diphosphate + H+ → 12-ethyl-8-propyl-bacteriochlorophyll e + diphosphate | CCO-CYTOSOL | - | Cphamn1_2226 | -
RXN-17458 | 12-ethyl-8-isobutyl-bacteriochlorophyllide c + H2O + S-adenosyl-L-methionine → 12-ethyl-7-hydroxy-8-isobutyl-bacteriochlorophyllide c + 5'-deoxyadenosine + L-methionine + H+ | CCO-CYTOSOL | - | G-44418 | -
RXN-17463 | 12-ethyl-7-hydroxy-8-isobutyl-bacteriochlorophyllide c + S-adenosyl-L-methionine → 12-ethyl-8-isobutyl-bacteriochlorophyllide e + 5'-deoxyadenosine + L-methionine + H+ | CCO-CYTOSOL | - | - | -
RXN-17468 | 12-ethyl-8-isobutyl-bacteriochlorophyllide e + (2E,6E)-farnesyl diphosphate + H+ → 12-ethyl-8-isobutyl-bacteriochlorophyll e + diphosphate | CCO-CYTOSOL | - | Cphamn1_2226 | -
RXN-17457 | (31R)-8,12-diethyl-bacteriochlorophyllide c + H2O + S-adenosyl-L-methionine → (31R)-8,12-diethyl-7-hydroxy-bacteriochlorophyllide c + 5'-deoxyadenosine + L-methionine + H+ | CCO-CYTOSOL | - | G-44418 | -
RXN-17461 | (31R)-8,12-diethyl-7-hydroxy-bacteriochlorophyllide c + S-adenosyl-L-methionine → (31R)-8,12-diethyl-bacteriochlorophyllide e + 5'-deoxyadenosine + L-methionine + H+ | CCO-CYTOSOL | - | - | -
RXN-17466 | (31R)-8,12-diethyl-bacteriochlorophyllide e + (2E,6E)-farnesyl diphosphate + H+ → (31R)-8,12-diethyl-bacteriochlorophyll e + diphosphate | CCO-CYTOSOL | - | Cphamn1_2226 | -
RXN-17456 | (31R)-8-ethyl-12-methyl-bacteriochlorophyllide c + H2O + S-adenosyl-L-methionine → (31R)-8-ethyl-7-hydroxy-12-methyl-bacteriochlorophyllide c + 5'-deoxyadenosine + L-methionine + H+ | CCO-CYTOSOL | - | G-44418 | -
RXN-17460 | (31R)-8-ethyl-7-hydroxy-12-methyl-bacteriochlorophyllide c + S-adenosyl-L-methionine → (31R)-8-ethyl-12-methyl-bacteriochlorophyllide e + 5'-deoxyadenosine + L-methionine + H+ | CCO-CYTOSOL | - | - | -
RXN-17465 | (31R)-8-ethyl-12-methyl-bacteriochlorophyllide e + (2E,6E)-farnesyl diphosphate + H+ → (31R)-8-ethyl-12-methyl-bacteriochlorophyll e + diphosphate | CCO-CYTOSOL | - | Cphamn1_2226 | -

Subsystem: bacteriochlorophyll e biosynthesis